2702.166 (emmamglass/bacterialvaginosis_interactions): Drug metabolism - cytochrome P450
Organism: Gardnerella vaginalis
4 reactions and 2 genes.
The model file names no subsystems; reactions are grouped by the subsystem or pathway that their identifiers have in BiGG, VMH, KEGG or MetaCyc, so a group may be only a fragment of its pathway.
The model names genes by KEGG entries, such as abs:AZOBR_p1130155. These are probably homologs, not this organism's own genes.

1. 4-Glutathionyl Cyclophosphamide Hydrolase (rxn11808_c), EC 2.5.1.18
   Aldophosphamide + GSH ⇌ 4-Glutathionyl cyclophosphamide + H2O  (cytosol)
   Genes: abs:AZOBR_p1130155

2. 2-phenyl-1,3-propanediol monocarbamate:NAD+ oxidoreductase (rxn11834_c), EC 1.1.1.1
   2-Phenyl-1,3-propanediol monocarbamate + NAD ⇌ 3-Carbamoyl-2-phenylpropionaldehyde + NADH + H+  (cytosol)
   Genes: gvg:HMPREF0421_20841

3. 4-hydroxy-5-phenyltetrahydro-1,3-oxazin-2-one:NAD+ oxidoreductase (rxn11838_c), EC 1.1.1.1
   4-Hydroxy-5-phenyltetrahydro-1,3-oxazin-2-one + NAD → 5-Phenyl-1,3-oxazinane-2,4-dione + NADH + H+  (cytosol)
   Genes: gvg:HMPREF0421_20841

4. alcophosphamide:NAD+ oxidoreductase (rxn11809_c), EC 1.1.1.1
   NADH + H+ + Aldophosphamide ⇌ Alcophosphamide + NAD  (cytosol)
   Genes: gvg:HMPREF0421_20841

Genes: abs:AZOBR_p1130155, gvg:HMPREF0421_20841